Pathway: Fructose and mannose metabolism - Bifidobacterium animalis subsp. animalis ATCC 25527
KEGG pathway bni00051
Organism: Bifidobacterium animalis subsp. animalis ATCC 25527 (Prokaryotes > Bacteria > Actinomycetota > Bifidobacterium)
Genes are placed on KEGG's reference pathway by orthology. The organism may not use every step.
Class: Metabolism > Carbohydrate metabolism

GDP-Man biosynthesis, Fru-6P => GDP-Man (module M01000, partly present)
(1) D-Fructose 6-phosphate <=> D-Mannose 6-phosphate. D-Mannose 6-phosphate <=> D-Fructose 6-phosphate (R00772, EC 5.3.1.8). Catalysed by mannose-6-phosphate isomerase: BANAN_02340.
(2) D-Mannose 6-phosphate <=> D-Mannose 1-phosphate. Reaction R01818. No gene is listed for this step.
(3) D-Mannose 1-phosphate => GDP-mannose. GTP + D-Mannose 1-phosphate <=> Diphosphate + GDP-mannose (R00885, EC 2.7.7.13). Catalysed by mannose-1-phosphate guanylyltransferase: BANAN_01520.

Further reactions
* D-Fructose => D-Fructose 6-phosphate. ATP + D-Fructose <=> ADP + D-Fructose 6-phosphate (R00760, EC 2.7.1.4). Catalysed by fructokinase: BANAN_05810.
* D-Fructose 1,6-bisphosphate <=> D-Glyceraldehyde 3-phosphate. D-Fructose 1,6-bisphosphate <=> Glycerone phosphate + D-Glyceraldehyde 3-phosphate (R01068, EC 4.1.2.13). Catalysed by fructose-bisphosphate aldolase, class II: BANAN_00645.
* D-Glyceraldehyde 3-phosphate <=> Glycerone phosphate (R01015, EC 5.3.1.1). Catalysed by triosephosphate isomerase (TIM): tpiA (BANAN_04205).
* D-Fructose 1-phosphate <=> Glycerone phosphate + D-Glyceraldehyde (R02568, EC 4.1.2.13). Catalysed by fructose-bisphosphate aldolase, class II: BANAN_00645.
* alpha-D-Glucose <=> D-Fructose (R00878, EC 5.3.1.5). Catalysed by xylose isomerase: BANAN_02600.
